lipid IVA biosynthesis (H. pylori) in an organism or community that the file does not name
Subsystem of A_muciniphila_BAA835 (cumbof/muODE), a genome-scale metabolic model of an organism or community that the file does not name. It holds 6 reactions and 5 genes.

reaction | equation | compartment | EC | gene rule | PMID
rxn06729_c0: (R)-3-Hydroxytetradecanoly-[acyl-carrier-protein]:UDP-N-acetyl-glucosamine 3-O-(3-hydroxytetradecanoyl)transferase | UDP-N-acetylglucosamine + HMA -> UDP-3-O-(beta-hydroxymyristoyl)-N-acetylglucosamine + ACP | cytosol | 2.3.1.129 | NC_010655_1_181 | -
rxn03146_c0: UDP-3-O-[(3R)-3-hydroxymyristoyl]-N-acetylglucosamine amidohydrolase | H2O + UDP-3-O-(beta-hydroxymyristoyl)-N-acetylglucosamine <-> Acetate + UDP-3-O-(beta-hydroxymyristoyl)-D-glucosamine | cytosol | 3.5.1.108 | NC_010655_1_1928 | -
rxn06723_c0: (3R)-3-hydroxymyristoyl-[acyl-carrier protein]:UDP-3-O-[(3R)-3-hydroxymyristoyl]-alpha-D-glucosamine N-acetyltransferase | UDP-3-O-(beta-hydroxymyristoyl)-D-glucosamine + HMA -> H+ + UDP-2,3-bis(3-hydroxytetradecanoyl)glucosamine + ACP | cytosol | 2.3.1.191 | NC_010655_1_408 | -
rxn03130_c0: UDP-2,3-bis[(3R)-3-hydroxymyristoyl]-alpha-D-glucosamine 2,3-bis[(3R)-3-hydroxymyristoyl]-beta-D-glucosaminyl 1-phosphate phosphohydrolase | H2O + UDP-2,3-bis(3-hydroxytetradecanoyl)glucosamine -> 2 H+ + UMP + Lipid X | cytosol | 3.6.1.54 | - | -
rxn03159_c0: UDP-2,3-bis(3-hydroxytetradecanoyl)glucosamine:2,3-bis-(3-hydroxytetradecanoyl)-alpha-D-glucosaminyl-1-phosphate 2,3-bis(3-hydroxytetradecanoyl)-glucosaminyltransferase | UDP-2,3-bis(3-hydroxytetradecanoyl)glucosamine + Lipid X <-> UDP + Lipid A disaccharide | cytosol | 2.4.1.182 | NC_010655_1_2062 | -
rxn03181_c0: ATP:2,3,2',3'-tetrakis(3-hydroxytetradecanoyl)-D-glucosaminyl-beta-D-1,6-glucosaminyl-alpha-phosphate 4-O'-phosphotransferase | ATP + Lipid A disaccharide -> H+ + ADP + Lipid IV(A) | cytosol | 2.7.1.130 | NC_010655_1_580 | -

Genes: NC_010655_1_1928, NC_010655_1_2062, NC_010655_1_580, NC_010655_1_408, NC_010655_1_181